Sulfur metabolism in Bacillus pseudofirmus OF4
Subsystem of AGORA 1.03 Bacillus pseudofirmus OF4, a genome-scale metabolic model of Bacillus pseudofirmus OF4. It holds 5 reactions and 12 genes.

1. Adenosine phosphosulfate reductase (Menaquinol) (APSRmq)
   Menaquinol 8 + Phosphoadenosine phosphosulfate → 2 H+ + Menaquinone 8 + adenosine 3,5-bismonophosphate(4-) + Sulfite  (cytosol)
   Genes: 398511.4.peg.2806

2. Thiosulfate thiol sulfurtransferase (TSULST)
   2 Reduced glutathione + thiosulfate(2-) ⇌ Oxidized glutathione + Hydrogen sulfide + Sulfite  (cytosol)
   Genes: g.1270.peg.2543 or g.1270.peg.1034 or g.1270.peg.3876 or g.1270.peg.1488 or g.1270.peg.986

3. Sulfate adenyltransferase (SADT2), EC 2.7.7.4
   ATP + GTP + H2O + sulfate → 5-adenylyl sulfate(2-) + GDP + phosphate + Diphosphate  (cytosol)
   Genes: 398511.4.peg.2807

4. AMP,sulfite:thioredoxin-disulfide oxidoreductase(adenosine-5-phosphosulfate-forming) (PAAMOR)
   H2O + Phosphoadenosine phosphosulfate + Reduced thioredoxin → AMP + 2 H+ + phosphate + Sulfite + Oxidized thioredoxin  (cytosol)
   Genes: g.1270.peg.2230 and g.1270.peg.2230

5. Thioredoxin reductase (EC 1.8.1.9) (TRDRr)
   H+ + NADPH + Oxidized thioredoxin ⇌ NADP+ + Reduced thioredoxin  (cytosol)
   Genes: g.1270.peg.2114 or g.1270.peg.472 or g.1270.peg.15 or g.1270.peg.4100